One subsystem of bsubtilis (hollowjellyfish0405/GEM-Analysis-gapseq-AlphaGEM-Zebrafish), a genome-scale metabolic model of an organism or community that the file does not name: 3 reactions and 9 genes.

1. 3-oxoadipate:NAD+ oxidoreductase, EC 1.3.1.32
   H+ + NADH + Maleylacetate -> NAD + 3-Oxoadipate  (cytosol)
   Genes: sp_O06478_O06478 or sp_O34660_O34660 or sp_P39634_P39634 or sp_P42236_P42236 or sp_P42412_P42412 or sp_P71016_P71016 or sp_P94358_P94358 or sp_P94391_P94391 or sp_P94428_P94428

2. 3-oxoadipate:NADP+ oxidoreductase, EC 1.3.1.32
   H+ + NADPH + Maleylacetate -> NADP + 3-Oxoadipate  (cytosol)
   Genes: sp_O06478_O06478 or sp_O34660_O34660 or sp_P39634_P39634 or sp_P42236_P42236 or sp_P42412_P42412 or sp_P71016_P71016 or sp_P94358_P94358 or sp_P94391_P94391 or sp_P94428_P94428

3. maleylacetate reductase, EC 1.3.1.32
   H+ + NADH + 5-Methylmaleylacetate -> NAD + 2-Methyl-3-oxoadipate  (cytosol)
   Genes: sp_O06478_O06478 or sp_O34660_O34660 or sp_P39634_P39634 or sp_P42236_P42236 or sp_P42412_P42412 or sp_P71016_P71016 or sp_P94358_P94358 or sp_P94391_P94391 or sp_P94428_P94428

Subsystem: 3,4,6-trichlorocatechol degradation